# Carbon metabolism - Anaeromyxobacter sp. Fw109-5
KEGG pathway afw01200
Organism: Anaeromyxobacter sp. Fw109-5 (Prokaryotes > Bacteria > Myxococcota > Anaeromyxobacter)
Derived from the reference map by orthology, which does not show that the pathway is active here.
Class: Pathway map

Pentose phosphate pathway (Pentose phosphate cycle) (module M00004, complete in this genome)
1) beta-D-Glucose 6-phosphate => D-Glucono-1,5-lactone 6-phosphate. beta-D-Glucose 6-phosphate + NADP+ <=> D-Glucono-1,5-lactone 6-phosphate + NADPH + H+ (R02736, EC 1.1.1.363, 1.1.1.49). Catalysed by glucose-6-phosphate 1-dehydrogenase: Anae109_0597, Anae109_3326. Alternatively: beta-D-Glucose 6-phosphate + NAD+ <=> D-Glucono-1,5-lactone 6-phosphate + NADH + H+ (R10907, EC 1.1.1.363). Catalysed by glucose-6-phosphate 1-dehydrogenase: Anae109_0597, Anae109_3326.
2) D-Glucono-1,5-lactone 6-phosphate => 6-Phospho-D-gluconate. D-Glucono-1,5-lactone 6-phosphate + H2O <=> 6-Phospho-D-gluconate (R02035, EC 3.1.1.31). Catalysed by 6-phosphogluconolactonase: Anae109_0599.
3) 6-Phospho-D-gluconate => D-Ribulose 5-phosphate. 6-Phospho-D-gluconate + NADP+ <=> D-Ribulose 5-phosphate + CO2 + NADPH + H+ (R01528, EC 1.1.1.44). Catalysed by 6-phosphogluconate dehydrogenase: Anae109_0596. Alternatively: 6-Phospho-D-gluconate + NAD+ <=> D-Ribulose 5-phosphate + CO2 + NADH + H+ (R10221, EC 1.1.1.343). Catalysed by 6-phosphogluconate dehydrogenase: Anae109_0596.
4) D-Ribulose 5-phosphate <=> D-Xylulose 5-phosphate (R01529, EC 5.1.3.1). Catalysed by ribulose-phosphate 3-epimerase: Anae109_0447.
5) From the product of step 3: D-Ribulose 5-phosphate <=> D-Ribose 5-phosphate. D-Ribose 5-phosphate <=> D-Ribulose 5-phosphate (R01056, EC 5.3.1.6). Catalysed by ribose 5-phosphate isomerase B: Anae109_2026.
6) D-Ribose 5-phosphate + D-Xylulose 5-phosphate <=> Sedoheptulose 7-phosphate + D-Glyceraldehyde 3-phosphate. Sedoheptulose 7-phosphate + D-Glyceraldehyde 3-phosphate <=> D-Ribose 5-phosphate + D-Xylulose 5-phosphate (R01641, EC 2.2.1.1). Catalysed by transketolase: Anae109_0315, Anae109_2025, Anae109_3317.
7) Sedoheptulose 7-phosphate + D-Glyceraldehyde 3-phosphate <=> D-Erythrose 4-phosphate + D-Fructose 6-phosphate (R08575, EC 2.2.1.2). Catalysed by transaldolase: Anae109_0364, Anae109_3246.
8) D-Erythrose 4-phosphate + D-Xylulose 5-phosphate <=> D-Fructose 6-phosphate + D-Glyceraldehyde 3-phosphate. D-Fructose 6-phosphate + D-Glyceraldehyde 3-phosphate <=> D-Erythrose 4-phosphate + D-Xylulose 5-phosphate (R01067, EC 2.2.1.1). Catalysed by transketolase: Anae109_0315, Anae109_2025, Anae109_3317.
9) D-Fructose 6-phosphate <=> alpha-D-Glucose 6-phosphate. alpha-D-Glucose 6-phosphate <=> D-Fructose 6-phosphate (R13199, EC 5.3.1.9). Catalysed by glucose-6-phosphate isomerase: Anae109_2086.
10) alpha-D-Glucose 6-phosphate <=> beta-D-Glucose 6-phosphate (R02739, EC 5.3.1.9). Catalysed by glucose-6-phosphate isomerase: Anae109_2086.

Glycolysis (Embden-Meyerhof pathway), glucose => pyruvate (module M00001, complete in this genome)
1) alpha-D-Glucose => alpha-D-Glucose 6-phosphate. ATP + alpha-D-Glucose <=> ADP + alpha-D-Glucose 6-phosphate (R01786, EC 2.7.1.2). Catalysed by glucokinase: Anae109_0167. Alternatively: Polyphosphate + alpha-D-Glucose <=> Polyphosphate + alpha-D-Glucose 6-phosphate (R02189, EC 2.7.1.63). Catalysed by polyphosphate glucokinase: Anae109_4035.
2) alpha-D-Glucose 6-phosphate <=> D-Fructose 6-phosphate. Reaction R13199 (Anae109_2086), as in step 9 of module M00004.
3) D-Fructose 6-phosphate => D-Fructose 1,6-bisphosphate. ATP + D-Fructose 6-phosphate <=> ADP + D-Fructose 1,6-bisphosphate (R00756, EC 2.7.1.11). Catalysed by ATP-dependent phosphofructokinase / diphosphate-dependent phosphofructokinase: Anae109_1732.
4) D-Fructose 1,6-bisphosphate <=> Glycerone phosphate + D-Glyceraldehyde 3-phosphate (R01068, EC 4.1.2.13). Catalysed by fructose-bisphosphate aldolase, class I: Anae109_1359.
5) Glycerone phosphate <=> D-Glyceraldehyde 3-phosphate. D-Glyceraldehyde 3-phosphate <=> Glycerone phosphate (R01015, EC 5.3.1.1). Catalysed by triosephosphate isomerase (TIM): Anae109_2280.
6) D-Glyceraldehyde 3-phosphate <=> 3-Phospho-D-glyceroyl phosphate. D-Glyceraldehyde 3-phosphate + Orthophosphate + NAD+ <=> 3-Phospho-D-glyceroyl phosphate + NADH + H+ (R01061, EC 1.2.1.12). Catalysed by glyceraldehyde 3-phosphate dehydrogenase (phosphorylating): Anae109_2282.
7) 3-Phospho-D-glyceroyl phosphate <=> 3-Phospho-D-glycerate. ATP + 3-Phospho-D-glycerate <=> ADP + 3-Phospho-D-glyceroyl phosphate (R01512, EC 2.7.2.3). Catalysed by phosphoglycerate kinase: Anae109_2281.
8) 3-Phospho-D-glycerate <=> 2-Phospho-D-glycerate. 2-Phospho-D-glycerate <=> 3-Phospho-D-glycerate (R01518, EC 5.4.2.12). Catalysed by 2,3-bisphosphoglycerate-independent phosphoglycerate mutase: Anae109_0257.
9) 2-Phospho-D-glycerate <=> Phosphoenolpyruvate. 2-Phospho-D-glycerate <=> Phosphoenolpyruvate + H2O (R00658, EC 4.2.1.11). Catalysed by enolase 1/2/3: Anae109_2168.
10) Phosphoenolpyruvate => Pyruvate. ATP + Pyruvate <=> ADP + Phosphoenolpyruvate (R00200, EC 2.7.1.40). Catalysed by pyruvate kinase: Anae109_4383.

Citrate cycle (TCA cycle, Krebs cycle) (module M00009, complete in this genome)
1) Acetyl-CoA + Oxaloacetate <=> Citrate. Citrate + CoA <=> Acetyl-CoA + H2O + Oxaloacetate (R00351, EC 2.3.3.1). Catalysed by citrate synthase: Anae109_3798.
2) Citrate => Isocitrate. Citrate <=> cis-Aconitate + H2O (R01325, EC 4.2.1.3). Catalysed by aconitate hydratase: Anae109_3793; aconitate hydratase 2 / 2-methylisocitrate dehydratase: Anae109_1252. Then: Isocitrate <=> cis-Aconitate + H2O (R01900, EC 4.2.1.3). Catalysed by aconitate hydratase: Anae109_3793; aconitate hydratase 2 / 2-methylisocitrate dehydratase: Anae109_1252. Alternatively: Citrate <=> Isocitrate (R01324, EC 4.2.1.3). Catalysed by aconitate hydratase: Anae109_3793; aconitate hydratase 2 / 2-methylisocitrate dehydratase: Anae109_1252.
3) Isocitrate => 2-Oxoglutarate. Isocitrate + NADP+ <=> Oxalosuccinate + NADPH + H+ (R01899, EC 1.1.1.42). Catalysed by isocitrate dehydrogenase: Anae109_1588, Anae109_2186. Then: Oxalosuccinate <=> 2-Oxoglutarate + CO2 (R00268, EC 1.1.1.42). Catalysed by isocitrate dehydrogenase: Anae109_1588, Anae109_2186. Alternatively: Isocitrate + NADP+ <=> 2-Oxoglutarate + CO2 + NADPH + H+ (R00267, EC 1.1.1.42). Catalysed by isocitrate dehydrogenase: Anae109_1588, Anae109_2186.
4) 2-Oxoglutarate + Enzyme N6-(lipoyl)lysine => [Dihydrolipoyllysine-residue succinyltransferase] S-succinyldihydrolipoyllysine. 2-Oxoglutarate + Thiamin diphosphate <=> 3-Carboxy-1-hydroxypropyl-ThPP + CO2 (R00621, EC 1.2.4.2). Catalysed by 2-oxoglutarate dehydrogenase E1 component: Anae109_0829. Then: 3-Carboxy-1-hydroxypropyl-ThPP + Enzyme N6-(lipoyl)lysine <=> [Dihydrolipoyllysine-residue succinyltransferase] S-succinyldihydrolipoyllysine + Thiamin diphosphate (R03316, EC 1.2.4.2). Catalysed by 2-oxoglutarate dehydrogenase E1 component: Anae109_0829. Alternatively: 2-Oxoglutarate + Enzyme N6-(lipoyl)lysine <=> [Dihydrolipoyllysine-residue succinyltransferase] S-succinyldihydrolipoyllysine + CO2 (R01700, EC 1.2.4.2). Catalysed by 2-oxoglutarate dehydrogenase E1 component: Anae109_0829.
5) [Dihydrolipoyllysine-residue succinyltransferase] S-succinyldihydrolipoyllysine => Succinyl-CoA + Enzyme N6-(dihydrolipoyl)lysine. Succinyl-CoA + Enzyme N6-(dihydrolipoyl)lysine <=> CoA + [Dihydrolipoyllysine-residue succinyltransferase] S-succinyldihydrolipoyllysine (R02570, EC 2.3.1.61). Catalysed by 2-oxoglutarate dehydrogenase E2 component (dihydrolipoamide succinyltransferase): Anae109_0830.
6) Enzyme N6-(dihydrolipoyl)lysine => Enzyme N6-(lipoyl)lysine. Enzyme N6-(dihydrolipoyl)lysine + NAD+ <=> Enzyme N6-(lipoyl)lysine + NADH + H+ (R07618, EC 1.8.1.4). Catalysed by dihydrolipoyl dehydrogenase: Anae109_1998.
* Alternative to steps 4-5: 2-Oxoglutarate <=> Succinyl-CoA. 2 Reduced ferredoxin + Succinyl-CoA + CO2 + 2 H+ <=> 2 Oxidized ferredoxin + 2-Oxoglutarate + CoA (R01197, EC 1.2.7.11, 1.2.7.3). Catalysed by 2-oxoglutarate/2-oxoacid ferredoxin oxidoreductase subunit alpha: Anae109_1891, Anae109_1894, Anae109_2994; 2-oxoglutarate/2-oxoacid ferredoxin oxidoreductase subunit beta: Anae109_1892, Anae109_1895, Anae109_2993; 2-oxoglutarate ferredoxin oxidoreductase subunit delta: Anae109_1893; 2-oxoglutarate ferredoxin oxidoreductase subunit gamma: Anae109_1896.
7) Succinyl-CoA <=> Succinate. ATP + Succinate + CoA <=> ADP + Orthophosphate + Succinyl-CoA (R00405, EC 6.2.1.5). Catalysed by succinyl-CoA synthetase alpha subunit: Anae109_2183, Anae109_3723; succinyl-CoA synthetase beta subunit: Anae109_2184, Anae109_3724. Alternatively: Succinyl-CoA + Acetate <=> Acetyl-CoA + Succinate (R10343, EC 2.8.3.18). Catalysed by succinyl-CoA:acetate CoA-transferase: Anae109_2477.
8) Succinate <=> Fumarate. Quinone + Succinate <=> Hydroquinone + Fumarate (R02164, EC 1.3.5.1). Catalysed by succinate dehydrogenase flavoprotein subunit: Anae109_2603; succinate dehydrogenase iron-sulfur subunit: Anae109_2604; succinate dehydrogenase cytochrome b subunit: Anae109_2602.
9) Fumarate <=> (S)-Malate. (S)-Malate <=> Fumarate + H2O (R01082, EC 4.2.1.2). Catalysed by fumarate hydratase, class I: Anae109_3051; fumarate hydratase, class II: Anae109_1258.
10) (S)-Malate <=> Oxaloacetate. (S)-Malate + NAD+ <=> Oxaloacetate + NADH + H+ (R00342, EC 1.1.1.37). Catalysed by malate dehydrogenase: Anae109_1589, Anae109_2185.

Glyoxylate cycle (module M00012, complete in this genome)
1) Acetyl-CoA + Oxaloacetate <=> Citrate. Reaction R00351 (Anae109_3798), as in step 1 of module M00009.
2) Citrate => cis-Aconitate. Reaction R01325 (Anae109_3793, Anae109_1252), as in step 2 of module M00009.
3) cis-Aconitate => Isocitrate. Reaction R01900 (Anae109_3793, Anae109_1252), as in step 2 of module M00009.
4) Isocitrate => Glyoxylate. Isocitrate <=> Succinate + Glyoxylate (R00479, EC 4.1.3.1). Catalysed by isocitrate/methylisocitrate lyase: Anae109_1587.
5) Acetyl-CoA + Glyoxylate <=> (S)-Malate. (S)-Malate + CoA <=> Acetyl-CoA + H2O + Glyoxylate (R00472, EC 2.3.3.9). Catalysed by malate synthase: Anae109_2963, Anae109_4061.
6) (S)-Malate <=> Oxaloacetate. Reaction R00342 (Anae109_1589, Anae109_2185), as in step 10 of module M00009.

Glycine cleavage system (module M00621, complete in this genome)
1) Glycine + Lipoylprotein <=> [Protein]-S8-aminomethyldihydrolipoyllysine + CO2 (R03425, EC 1.4.4.2). Catalysed by glycine cleavage system P protein (glycine dehydrogenase) subunit 1: Anae109_2524; glycine cleavage system P protein (glycine dehydrogenase) subunit 2: Anae109_2525.
2) [Protein]-S8-aminomethyldihydrolipoyllysine + Tetrahydrofolate <=> Dihydrolipoylprotein + 5,10-Methylenetetrahydrofolate + Ammonia (R04125, EC 2.1.2.10). Catalysed by glycine cleavage system T protein (aminomethyltransferase): Anae109_2522.
3) Dihydrolipoylprotein => Lipoylprotein. Dihydrolipoylprotein + NAD+ <=> Lipoylprotein + NADH + H+ (R03815, EC 1.8.1.4). Catalysed by dihydrolipoyl dehydrogenase: Anae109_1998.
4) From the substrate of step 2: Glycine + Tetrahydrofolate => Ammonia + 5,10-Methylenetetrahydrofolate. Glycine + Tetrahydrofolate + NAD+ <=> 5,10-Methylenetetrahydrofolate + Ammonia + CO2 + NADH + H+ (R01221, EC 1.4.1.27). Catalysed by glycine cleavage system P protein (glycine dehydrogenase) subunit 1: Anae109_2524; glycine cleavage system P protein (glycine dehydrogenase) subunit 2: Anae109_2525; dihydrolipoyl dehydrogenase: Anae109_1998; glycine cleavage system T protein (aminomethyltransferase): Anae109_2522; glycine cleavage system H protein: Anae109_1802, Anae109_1804, Anae109_2523, Anae109_4278.

Serine biosynthesis, glycerate-3P => serine (module M00020, complete in this genome)
1) 3-Phospho-D-glycerate => 3-Phosphonooxypyruvate. 3-Phospho-D-glycerate + NAD+ <=> 3-Phosphonooxypyruvate + NADH + H+ (R01513, EC 1.1.1.95). Catalysed by D-3-phosphoglycerate dehydrogenase / 2-oxoglutarate reductase: Anae109_2506, Anae109_2907.
2) 3-Phosphonooxypyruvate => O-Phospho-L-serine. O-Phospho-L-serine + 2-Oxoglutarate <=> 3-Phosphonooxypyruvate + L-Glutamate (R04173, EC 2.6.1.52). Catalysed by phosphoserine aminotransferase: Anae109_1719.
3) O-Phospho-L-serine => L-Serine. O-Phospho-L-serine + H2O <=> L-Serine + Orthophosphate (R00582, EC 3.1.3.3). Catalysed by phosphoserine / homoserine phosphotransferase: Anae109_2053.

Pyruvate oxidation, pyruvate => acetyl-CoA (module M00307, complete in this genome)
1) Pyruvate + Thiamin diphosphate => 2-(alpha-Hydroxyethyl)thiamine diphosphate. Pyruvate + Thiamin diphosphate <=> 2-(alpha-Hydroxyethyl)thiamine diphosphate + CO2 (R00014, EC 1.2.4.1). Catalysed by pyruvate dehydrogenase E1 component subunit alpha: Anae109_1993; pyruvate dehydrogenase E1 component subunit beta: Anae109_1994; pyruvate dehydrogenase E1 component: Anae109_4128.
2) 2-(alpha-Hydroxyethyl)thiamine diphosphate + Enzyme N6-(lipoyl)lysine <=> [Dihydrolipoyllysine-residue acetyltransferase] S-acetyldihydrolipoyllysine + Thiamin diphosphate (R03270, EC 1.2.4.1). Catalysed by pyruvate dehydrogenase E1 component subunit alpha: Anae109_1993; pyruvate dehydrogenase E1 component subunit beta: Anae109_1994; pyruvate dehydrogenase E1 component: Anae109_4128.
3) [Dihydrolipoyllysine-residue acetyltransferase] S-acetyldihydrolipoyllysine => Acetyl-CoA + Enzyme N6-(dihydrolipoyl)lysine. Acetyl-CoA + Enzyme N6-(dihydrolipoyl)lysine <=> CoA + [Dihydrolipoyllysine-residue acetyltransferase] S-acetyldihydrolipoyllysine (R02569, EC 2.3.1.12). Catalysed by pyruvate dehydrogenase E2 component (dihydrolipoyllysine-residue acetyltransferase): Anae109_1995, Anae109_4127.
* Alternative to steps 1-3: Pyruvate => Acetyl-CoA. Pyruvate + CoA + NAD+ <=> Acetyl-CoA + CO2 + NADH + H+ (R00209, EC 1.2.1.104). Catalysed by pyruvate dehydrogenase E1 component subunit alpha: Anae109_1993; pyruvate dehydrogenase E1 component subunit beta: Anae109_1994; pyruvate dehydrogenase E1 component: Anae109_4128; dihydrolipoyl dehydrogenase: Anae109_1998; pyruvate dehydrogenase E2 component (dihydrolipoyllysine-residue acetyltransferase): Anae109_1995, Anae109_4127. Alternatively: 2 Reduced ferredoxin + Acetyl-CoA + CO2 + 2 H+ <=> 2 Oxidized ferredoxin + Pyruvate + CoA (R01196, EC 1.2.7.1, 1.2.7.11). Catalysed by 2-oxoglutarate/2-oxoacid ferredoxin oxidoreductase subunit alpha: Anae109_1891, Anae109_1894, Anae109_2994; 2-oxoglutarate/2-oxoacid ferredoxin oxidoreductase subunit beta: Anae109_1892, Anae109_1895, Anae109_2993; pyruvate-ferredoxin/flavodoxin oxidoreductase: Anae109_0236. Alternatively: Pyruvate + CoA + Oxidized flavodoxin <=> Acetyl-CoA + CO2 + Reduced flavodoxin (R10866, EC 1.2.8.1). Catalysed by pyruvate-ferredoxin/flavodoxin oxidoreductase: Anae109_0236.
4) Enzyme N6-(dihydrolipoyl)lysine => Enzyme N6-(lipoyl)lysine. Reaction R07618 (Anae109_1998), as in step 6 of module M00009.

Cysteine biosynthesis, serine => cysteine (module M00021, complete in this genome)
1) L-Serine => O-Acetyl-L-serine. L-Serine + Acetyl-CoA <=> O-Acetyl-L-serine + CoA (R00586, EC 2.3.1.30). Catalysed by serine O-acetyltransferase: Anae109_2486.
2) O-Acetyl-L-serine + Hydrogen sulfide => L-Cysteine. O-Acetyl-L-serine + Hydrogen sulfide <=> L-Cysteine + Acetate (R00897, EC 2.5.1.47). Catalysed by cysteine synthase: Anae109_2487, Anae109_2647, Anae109_3608.

Phosphate acetyltransferase-acetate kinase pathway, acetyl-CoA => acetate (module M00579, complete in this genome)
1) Acetyl-CoA <=> Acetyl phosphate. Acetyl-CoA + Orthophosphate <=> CoA + Acetyl phosphate (R00230, EC 2.3.1.8). Catalysed by phosphate acetyltransferase: Anae109_3100.
2) Acetyl phosphate <=> Acetate. ATP + Acetate <=> ADP + Acetyl phosphate (R00315, EC 2.7.2.1). Catalysed by acetate kinase: Anae109_1591, Anae109_3099.

CAM (Crassulacean acid metabolism), light (module M00169, complete in this genome)
1) (S)-Malate <=> Pyruvate + CO2. (S)-Malate + NADP+ <=> Pyruvate + CO2 + NADPH + H+ (R00216, EC 1.1.1.40). Catalysed by malate dehydrogenase (oxaloacetate-decarboxylating)(NADP+): Anae109_0502.
2) Pyruvate => Phosphoenolpyruvate. ATP + Pyruvate + Orthophosphate <=> AMP + Phosphoenolpyruvate + Diphosphate (R00206, EC 2.7.9.1). Catalysed by pyruvate, orthophosphate dikinase: Anae109_0385.

Formaldehyde assimilation, serine pathway (module M00346, partly present)
1) Glycine => L-Serine. 5,10-Methylenetetrahydrofolate + Glycine + H2O <=> Tetrahydrofolate + L-Serine (R00945, EC 2.1.2.1). Catalysed by glycine hydroxymethyltransferase: Anae109_2733.
2) L-Serine => Hydroxypyruvate. L-Serine + Glyoxylate <=> Hydroxypyruvate + Glycine (R00588, EC 2.6.1.45). Catalysed by alanine-glyoxylate transaminase / serine-glyoxylate transaminase / serine-pyruvate transaminase: Anae109_2957.
3) Hydroxypyruvate => D-Glycerate. Reaction R01388. No gene is listed for this step.
4) D-Glycerate => 2-Phospho-D-glycerate. D-Glycerate + ATP <=> 2-Phospho-D-glycerate + ADP (R08572, EC 2.7.1.165). Catalysed by glycerate 2-kinase: Anae109_0452.
5) 2-Phospho-D-glycerate <=> Phosphoenolpyruvate. Reaction R00658 (Anae109_2168), as in step 9 of module M00001.
6) Phosphoenolpyruvate => Oxaloacetate. Reaction R00345. No gene is listed for this step.
7) Oxaloacetate <=> (S)-Malate. Reaction R00342 (Anae109_1589, Anae109_2185), as in step 10 of module M00009.
8) (S)-Malate => L-Malyl-CoA. Reaction R01256. No gene is listed for this step.
9) L-Malyl-CoA <=> Glyoxylate. Reaction R00473. No gene is listed for this step.
10) Glyoxylate => Glycine. Reaction R00588 (Anae109_2957), as in step 2 of module M00346.

Propanoyl-CoA metabolism, propanoyl-CoA => succinyl-CoA (module M00741, partly present)
1) Propanoyl-CoA => (S)-Methylmalonyl-CoA. ATP + Propanoyl-CoA + HCO3- <=> ADP + Orthophosphate + (S)-Methylmalonyl-CoA (R01859, EC 6.4.1.3). Catalysed by propionyl-CoA carboxylase beta subunit: Anae109_0271.
2) (S)-Methylmalonyl-CoA => (R)-Methylmalonyl-CoA. (R)-Methylmalonyl-CoA <=> (S)-Methylmalonyl-CoA (R02765, EC 5.1.99.1). Catalysed by methylmalonyl-CoA/ethylmalonyl-CoA epimerase: Anae109_0349.
3) (R)-Methylmalonyl-CoA <=> Succinyl-CoA (R00833, EC 5.4.99.2). Catalysed by methylmalonyl-CoA mutase, N-terminal domain: Anae109_0281, Anae109_1988; methylmalonyl-CoA mutase, C-terminal domain: Anae109_1989.

Further reactions
* Acetyl-CoA => Malonyl-CoA. ATP + Acetyl-CoA + HCO3- <=> ADP + Orthophosphate + Malonyl-CoA (R00742, EC 6.4.1.2). Catalysed by acetyl-CoA carboxylase, biotin carboxylase subunit: Anae109_0279, Anae109_0695; acetyl-CoA carboxylase carboxyl transferase subunit alpha: Anae109_2311; acetyl-CoA carboxylase carboxyl transferase subunit beta: Anae109_2511; acetyl-CoA carboxylase biotin carboxyl carrier protein: Anae109_0694, Anae109_3861.
* 3-Hydroxypropionyl-CoA => Propenoyl-CoA. 3-Hydroxypropionyl-CoA <=> Propenoyl-CoA + H2O (R03045, EC 4.2.1.17). Catalysed by 3-hydroxyacyl-CoA dehydrogenase / enoyl-CoA hydratase / 3-hydroxybutyryl-CoA epimerase: Anae109_4162.
* Crotonoyl-CoA <=> (S)-3-Hydroxybutanoyl-CoA. (S)-3-Hydroxybutanoyl-CoA <=> Crotonoyl-CoA + H2O (R03026, EC 4.2.1.150, 4.2.1.17). Catalysed by short-chain-enoyl-CoA hydratase: Anae109_2135; 3-hydroxyacyl-CoA dehydrogenase / enoyl-CoA hydratase / 3-hydroxybutyryl-CoA epimerase: Anae109_4162.
* (S)-3-Hydroxybutanoyl-CoA <=> Acetoacetyl-CoA. (S)-3-Hydroxybutanoyl-CoA + NAD+ <=> Acetoacetyl-CoA + NADH + H+ (R01975, EC 1.1.1.35). Catalysed by 3-hydroxyacyl-CoA dehydrogenase / enoyl-CoA hydratase / 3-hydroxybutyryl-CoA epimerase: Anae109_4162; 3-hydroxyacyl-CoA dehydrogenase: Anae109_2877.
* Acetoacetyl-CoA <=> Acetyl-CoA. 2 Acetyl-CoA <=> CoA + Acetoacetyl-CoA (R00238, EC 2.3.1.9). Catalysed by acetyl-CoA C-acetyltransferase: Anae109_1504.
* (R)-3-Hydroxybutanoyl-CoA <=> Crotonoyl-CoA. (R)-3-Hydroxybutanoyl-CoA <=> Crotonoyl-CoA + H2O (R03027, EC 4.2.1.55). Catalysed by 3-hydroxybutyryl-CoA dehydratase: Anae109_2677.
* (2S)-Ethylmalonyl-CoA <=> (2R)-Ethylmalonyl-CoA (R09979, EC 5.1.99.1). Catalysed by methylmalonyl-CoA/ethylmalonyl-CoA epimerase: Anae109_0349.
* D-Erythrose 4-phosphate + Glycerone phosphate => Sedoheptulose 1,7-bisphosphate. Sedoheptulose 1,7-bisphosphate <=> Glycerone phosphate + D-Erythrose 4-phosphate (R01829, EC 4.1.2.13). Catalysed by fructose-bisphosphate aldolase, class I: Anae109_1359.
* Pyruvate => Oxaloacetate. ATP + Pyruvate + HCO3- <=> ADP + Orthophosphate + Oxaloacetate (R00344, EC 6.4.1.1). Catalysed by pyruvate carboxylase: Anae109_2995.
* Hydrogen peroxide => Oxygen. 2 Hydrogen peroxide <=> Oxygen + 2 H2O (R00009, EC 1.11.1.6). Catalysed by catalase: Anae109_3162.
* Glyoxylate + L-Glutamate => 2-Oxoglutarate + Glycine. Glycine + 2-Oxoglutarate <=> Glyoxylate + L-Glutamate (R00372, EC 2.6.1.44). Catalysed by alanine-glyoxylate transaminase / serine-glyoxylate transaminase / serine-pyruvate transaminase: Anae109_2957.
* Glyoxylate => Glycine. L-Alanine + Glyoxylate <=> Pyruvate + Glycine (R00369, EC 2.6.1.44). Catalysed by alanine-glyoxylate transaminase / serine-glyoxylate transaminase / serine-pyruvate transaminase: Anae109_2957.
* Pyruvate <=> L-Alanine. L-Alanine + 2-Oxoglutarate <=> Pyruvate + L-Glutamate (R00258, EC 2.6.1.2). Catalysed by alanine transaminase: Anae109_2006.
* Coenzyme M 7-mercaptoheptanoylthreonine-phosphate heterodisulfide => Coenzyme B + Coenzyme M. Coenzyme B + Coenzyme M + 2 Oxidized ferredoxin <=> Coenzyme M 7-mercaptoheptanoylthreonine-phosphate heterodisulfide + 2 Reduced ferredoxin + 2 H+ (R11931, EC 1.8.7.3). Catalysed by heterodisulfide reductase subunit A2: Anae109_4308.
* Coenzyme M 7-mercaptoheptanoylthreonine-phosphate heterodisulfide => Coenzyme B + Coenzyme M. Coenzyme B + Coenzyme M + 2 Coenzyme F420 + 2 Reduced ferredoxin + 2 H+ <=> Coenzyme M 7-mercaptoheptanoylthreonine-phosphate heterodisulfide + 2 Reduced coenzyme F420 + 2 Oxidized ferredoxin (R11928, EC 1.8.98.4). Catalysed by heterodisulfide reductase subunit A2: Anae109_4308.
* Coenzyme M 7-mercaptoheptanoylthreonine-phosphate heterodisulfide => Coenzyme B + Coenzyme M. Coenzyme B + Coenzyme M + 2 Reduced ferredoxin + 2 H+ <=> Coenzyme M 7-mercaptoheptanoylthreonine-phosphate heterodisulfide + 2 Oxidized ferredoxin + 2 Hydrogen (R11943, EC 1.8.98.5). Catalysed by heterodisulfide reductase subunit A2: Anae109_4308; F420-non-reducing hydrogenase large subunit: Anae109_4306; F420-non-reducing hydrogenase small subunit: Anae109_4307.
* Coenzyme M 7-mercaptoheptanoylthreonine-phosphate heterodisulfide => Coenzyme B + Coenzyme M. Coenzyme B + Coenzyme M + 2 Reduced ferredoxin + 2 CO2 + 2 H+ <=> Coenzyme M 7-mercaptoheptanoylthreonine-phosphate heterodisulfide + 2 Oxidized ferredoxin + 2 Formate (R11944, EC 1.8.98.6). Catalysed by heterodisulfide reductase subunit A2: Anae109_4308.
* Acetate => Acetyl-CoA. ATP + Acetate + CoA <=> AMP + Diphosphate + Acetyl-CoA (R00235, EC 6.2.1.1). Catalysed by acetyl-CoA synthetase: Anae109_1767, Anae109_2586, Anae109_3170, Anae109_3461.
* 10-Formyltetrahydrofolate => 5,10-Methenyltetrahydrofolate. 5,10-Methenyltetrahydrofolate + H2O <=> 10-Formyltetrahydrofolate + H+ (R01655, EC 3.5.4.9). Catalysed by methylenetetrahydrofolate dehydrogenase (NADP+) / methenyltetrahydrofolate cyclohydrolase: Anae109_2520.
* 5,10-Methenyltetrahydrofolate => 5,10-Methylenetetrahydrofolate. 5,10-Methylenetetrahydrofolate + NADP+ <=> 5,10-Methenyltetrahydrofolate + NADPH (R01220, EC 1.5.1.5). Catalysed by methylenetetrahydrofolate dehydrogenase (NADP+) / methenyltetrahydrofolate cyclohydrolase: Anae109_2520.
* 5,10-Methylenetetrahydrofolate => 5-Methyltetrahydrofolate. 5-Methyltetrahydrofolate + NAD+ <=> 5,10-Methylenetetrahydrofolate + NADH + H+ (R07168, EC 1.5.1.54). Catalysed by methylenetetrahydrofolate reductase (NADH): Anae109_2667.
* Propanoyl-CoA => Propenoyl-CoA. Electron-transferring flavoprotein + Propanoyl-CoA <=> Reduced electron-transferring flavoprotein + Propenoyl-CoA (R04432, EC 1.3.8.1). Catalysed by butyryl-CoA dehydrogenase: Anae109_2136.
* 3-Oxopropanoate => Acetyl-CoA. 3-Oxopropanoate + CoA + NAD+ <=> Acetyl-CoA + CO2 + NADH + H+ (R00705, EC 1.2.1.18, 1.2.1.27). Catalysed by malonate-semialdehyde dehydrogenase (acetylating) / methylmalonate-semialdehyde dehydrogenase: Anae109_1665.
* 3-Oxopropanoate => Acetyl-CoA. 3-Oxopropanoate + CoA + NADP+ <=> Acetyl-CoA + CO2 + NADPH + H+ (R00706, EC 1.2.1.18). Catalysed by malonate-semialdehyde dehydrogenase (acetylating) / methylmalonate-semialdehyde dehydrogenase: Anae109_1665.
* D-Ribose 5-phosphate <=> 5-Phospho-alpha-D-ribose 1-diphosphate. ATP + D-Ribose 5-phosphate <=> AMP + 5-Phospho-alpha-D-ribose 1-diphosphate (R01049, EC 2.7.6.1). Catalysed by ribose-phosphate pyrophosphokinase: Anae109_0125, Anae109_4122.
* 2-Oxoglutarate <=> L-Glutamate. L-Glutamate + NADP+ + H2O <=> 2-Oxoglutarate + Ammonia + NADPH + H+ (R00248, EC 1.4.1.3). Catalysed by glutamate dehydrogenase (NAD(P)+): Anae109_2052.
* (Z)-But-2-ene-1,2,3-tricarboxylate <=> (2S,3R)-3-Hydroxybutane-1,2,3-tricarboxylate. (2S,3R)-3-Hydroxybutane-1,2,3-tricarboxylate <=> (Z)-But-2-ene-1,2,3-tricarboxylate + H2O (R04425, EC 4.2.1.99). Catalysed by aconitate hydratase 2 / 2-methylisocitrate dehydratase: Anae109_1252; aconitate hydratase A / 2-methylisocitrate dehydratase: Anae109_3793.
* Butanoyl-CoA => Crotonoyl-CoA. Butanoyl-CoA + FAD <=> FADH2 + Crotonoyl-CoA (R01175, EC 1.3.8.1). Catalysed by butyryl-CoA dehydrogenase: Anae109_2136.
* (S)-3-Hydroxybutanoyl-CoA <=> Acetoacetyl-CoA. (S)-3-Hydroxybutanoyl-CoA + NADP+ <=> Acetoacetyl-CoA + NADPH + H+ (R01976, EC 1.1.1.157). Catalysed by 3-hydroxybutyryl-CoA dehydrogenase: Anae109_2134.
* 2-Oxoglutarate => Succinyl-CoA. 2-Oxoglutarate + CoA + NAD+ <=> Succinyl-CoA + CO2 + NADH + H+ (R08549, EC 1.2.1.105). Catalysed by 2-oxoglutarate dehydrogenase E1 component: Anae109_0829; dihydrolipoyl dehydrogenase: Anae109_1998; 2-oxoglutarate dehydrogenase E2 component (dihydrolipoamide succinyltransferase): Anae109_0830.
* alpha-D-Glucose 6-phosphate <=> beta-D-Fructose 6-phosphate (R02740, EC 5.3.1.9). Catalysed by glucose-6-phosphate isomerase: Anae109_2086.
* L-Serine => Ammonia + Pyruvate. L-Serine <=> Pyruvate + Ammonia (R00220, EC 4.3.1.19). Catalysed by threonine dehydratase: Anae109_3556.
* Formate => CO2. Formate + NAD+ <=> H+ + CO2 + NADH (R00519, EC 1.17.1.9). Catalysed by formate dehydrogenase major subunit: Anae109_0862, Anae109_2007, Anae109_2008, Anae109_3043, Anae109_3044; formate dehydrogenase iron-sulfur subunit: Anae109_0861, Anae109_1800, Anae109_2009, Anae109_3042; formate dehydrogenase subunit gamma: Anae109_2010.
* D-Gluconic acid => 6-Phospho-D-gluconate. ATP + D-Gluconic acid <=> ADP + 6-Phospho-D-gluconate (R01737, EC 2.7.1.12). Catalysed by gluconokinase: Anae109_0595.
* Formaldehyde => Formate. Formaldehyde + NAD+ + H2O <=> Formate + NADH + H+ (R00604, EC 1.2.1.46). Catalysed by glutathione-independent formaldehyde dehydrogenase: Anae109_0561.

Modules complete in this genome
* Serine biosynthesis, glycerate-3P => serine (M00020)
* Cysteine biosynthesis, serine => cysteine (M00021)
* Citrate cycle, first carbon oxidation, oxaloacetate => 2-oxoglutarate (M00010)
* Citrate cycle, second carbon oxidation, 2-oxoglutarate => oxaloacetate (M00011)
* Glyoxylate cycle (M00012)
* Glycolysis, core module involving three-carbon compounds (M00002)
* Pentose phosphate pathway (Pentose phosphate cycle) (M00004)
* PRPP biosynthesis, ribose-5P => PRPP (M00005)
* Pentose phosphate pathway, oxidative phase, glucose-6P => ribulose-5P (M00006)
* Glycolysis (Embden-Meyerhof pathway), glucose => pyruvate (M00001)
* Pentose phosphate pathway, non-oxidative phase, fructose-6P => ribose-5P (M00007)
* Citrate cycle (TCA cycle, Krebs cycle) (M00009)
* Glycine cleavage system (M00621)
* Phosphate acetyltransferase-acetate kinase pathway, acetyl-CoA => acetate (M00579)
* Pyruvate oxidation, pyruvate => acetyl-CoA (M00307)
* CAM (Crassulacean acid metabolism), light (M00169)
